Cardiolipin Biosynthesis CL(i-14:0/i-17:0/a-13:0/i-12:0) (SMP0063288, PW064247)

Organism: Homo sapiens
Category: Disease

Description:
Cardiolipin (CL) is an important component of the inner mitochondrial membrane where it constitutes about 20% of the total lipid composition. It is essential for the optimal function of numerous enzymes that are involved in mitochondrial energy metabolism. (Wikipedia) Cardiolipin biosynthesis occurs mainly in the mitochondria, but there also exists an alternative synthesis route for CDP-diacylglycerol that takes place in the endoplasmic reticulum. This second route may supplement this pathway. All membrane-localized enzymes are coloured dark green in the image. First, dihydroxyacetone phosphate (or glycerone phosphate) from glycolysis is used by the cytosolic enzyme glycerol-3-phosphate dehydrogenase [NAD(+)] to synthesize sn-glycerol 3-phosphate. Second, the mitochondrial outer membrane enzyme glycerol-3-phosphate acyltransferase esterifies an acyl-group to the sn-1 position of sn-glycerol 3-phosphate to form 1-acyl-sn-glycerol 3-phosphate (lysophosphatidic acid or LPA). Third, the enzyme 1-acyl-sn-glycerol-3-phosphate acyltransferase converts LPA into phosphatidic acid (PA or 1,2-diacyl-sn-glycerol 3-phosphate) by esterifying an acyl-group to the sn-2 position of the glycerol backbone. PA is then transferred to the inner mitochondrial membrane to continue cardiolipin synthesis. Fourth, magnesium-dependent phosphatidate cytidylyltransferase catalyzes the conversion of PA into CDP-diacylglycerol. Fifth, CDP-diacylglycerol--glycerol-3-phosphate 3-phosphatidyltransferase synthesizes phosphatidylglycerophosphate (PGP). Sixth, phosphatidylglycerophosphatase and protein-tyrosine phosphatase dephosphorylates PGP to form phosphatidylglycerol (PG). Last, cardiolipin synthase catalyzes the synthesis of cardiolipin by transferring a phosphatidyl group from a second CDP-diacylglycerol to PG. It requires a divalent metal cation cofactor. Newly synthesized cardiolipins undergo remodeling, a process carried out by the enzyme tafazzin. A mutated tafazzin gene disrupts this post-synthetic remodeling and causes Barth syndrome (BTHS), an X-linked human disease (PMID: 16973164). BTHS patients seem to lack acyl specificity and consequently, many potential cardiolipin species can exist (PMID: 16226238).

Reactions and transport:
1. NADH + Dihydroxyacetone phosphate + Hydrogen Ion => NAD + Glycerol 3-phosphate; catalysed by Glycerol-3-phosphate dehydrogenase [NAD(+)], cytoplasmic (GPD1)
2. Isotetradecanoyl-CoA + Glycerol 3-phosphate => Coenzyme A + LPA(i-14:0/0:0); catalysed by Glycerol-3-phosphate acyltransferase 1, mitochondrial (GPAM)
3. LPA(i-14:0/0:0) + Isoheptadecanoyl-CoA => Coenzyme A + PA(i-14:0/i-17:0); catalysed by 1-acyl-sn-glycerol-3-phosphate acyltransferase epsilon (AGPAT5)
4. Cytidine triphosphate + PA(i-14:0/i-17:0) => CDP-DG(i-14:0/i-17:0) + Pyrophosphate; catalysed by Phosphatidate cytidylyltransferase 2 (CDS2); EC 2.7.7.41
5. CDP-DG(i-14:0/i-17:0) + Glycerol 3-phosphate => Cytidine monophosphate + PGP(i-14:0/i-17:0); catalysed by CDP-diacylglycerol--glycerol-3-phosphate 3-phosphatidyltransferase, mitochondrial (PGS1); EC 2.7.8.5
6. PGP(i-14:0/i-17:0) + Water => PG(i-14:0/i-17:0) + Phosphate; catalysed by Phosphatidylglycerophosphatase and protein-tyrosine phosphatase 1 (PTPMT1)
7. PG(i-14:0/i-17:0) + CDP-DG(a-13:0/i-12:0) => Cytidine monophosphate + CL(i-14:0/i-17:0/a-13:0/i-12:0); catalysed by Cardiolipin synthase (CRLS1)

Linked pathways:
Glycolysis via Dihydroxyacetone phosphate

Proteins:
Phosphatidate cytidylyltransferase 2 (CDS2, O95674); Cardiolipin synthase (CRLS1, Q9UJA2); CDP-diacylglycerol--glycerol-3-phosphate 3-phosphatidyltransferase, mitochondrial (PGS1, Q32NB8); Glycerol-3-phosphate acyltransferase 1, mitochondrial (GPAM, Q9HCL2); Glycerol-3-phosphate dehydrogenase [NAD(+)], cytoplasmic (GPD1, P21695); Phosphatidylglycerophosphatase and protein-tyrosine phosphatase 1 (PTPMT1, Q8WUK0); 1-acyl-sn-glycerol-3-phosphate acyltransferase epsilon (AGPAT5, Q9NUQ2)

Metabolites:
CDP-DG(a-13:0/i-12:0); CDP-DG(i-14:0/i-17:0); CL(i-14:0/i-17:0/a-13:0/i-12:0); Coenzyme A; Cytidine monophosphate; Cytidine triphosphate; Dihydroxyacetone phosphate; Glycerol 3-phosphate; Hydrogen Ion; Isoheptadecanoyl-CoA; Isotetradecanoyl-CoA; LPA(i-14:0/0:0); NAD; NADH; PA(i-14:0/i-17:0); PG(i-14:0/i-17:0); PGP(i-14:0/i-17:0); Phosphate; Pyrophosphate; Water

References:
PMID 16678169, PMID 21173190, PMID 22409430, PMID 18238778, PMID 16460752, PMID 24549054, PMID 7772607, PMID 14702039, PMID 17974005